Biosynthesis of secondary metabolites - Bacillus cereus Q1 (part 2 of 3)
KEGG pathway bcq01110
Organism: Bacillus cereus Q1 (Prokaryotes > Bacteria > Bacilli > Bacillus)
The steps and any description are KEGG's general ones. This genome's genes are matched to them by orthology.

C10-C20 isoprenoid biosynthesis, bacteria (module M00364, complete in this genome):
3) trans,trans-Farnesyl diphosphate + Isopentenyl diphosphate <=> Geranylgeranyl diphosphate. trans,trans-Farnesyl diphosphate + Isopentenyl diphosphate <=> Diphosphate + Geranylgeranyl diphosphate (R02061, EC 2.5.1.29). Catalysed by geranylgeranyl diphosphate synthase, type II: ispA.

Cysteine biosynthesis, serine => cysteine (module M00021, complete in this genome):
1) L-Serine <=> O-Acetyl-L-serine. L-Serine + Acetyl-CoA <=> O-Acetyl-L-serine + CoA (R00586, EC 2.3.1.30). Catalysed by serine O-acetyltransferase: cysE (BCQ_0102).
2) O-Acetyl-L-serine + Hydrogen sulfide <=> L-Cysteine. O-Acetyl-L-serine + Hydrogen sulfide <=> L-Cysteine + Acetate (R00897, EC 2.5.1.47). Catalysed by cysteine synthase: cysK (BCQ_0077), cysK (BCQ_1840).

Heme biosynthesis, plants and bacteria, glutamate => heme (module M00121, partly present):
1) L-Glutamate <=> L-Glutamyl-tRNA(Glu). Reaction R05578. No gene is listed for this step.
2) L-Glutamyl-tRNA(Glu) <=> (S)-4-Amino-5-oxopentanoate. Reaction R04109 (hemA), as in step 1 of module M00846.
3) (S)-4-Amino-5-oxopentanoate <=> 5-Aminolevulinate. Reaction R02272 (hemL), as in step 2 of module M00846.
4) 5-Aminolevulinate <=> Porphobilinogen. Reaction R00036 (hemB), as in step 3 of module M00846.
5) Porphobilinogen <=> Hydroxymethylbilane. Reaction R00084 (hemC), as in step 4 of module M00846.
6) Hydroxymethylbilane <=> Uroporphyrinogen III. Reaction R03165 (hemD, BCQ_2119), as in step 5 of module M00846.
7) Uroporphyrinogen III <=> Coproporphyrinogen III. Uroporphyrinogen III <=> Coproporphyrinogen III + 4 CO2 (R03197, EC 4.1.1.37). Catalysed by uroporphyrinogen decarboxylase: hemE (BCQ_1138).
8) Coproporphyrinogen III <=> Protoporphyrinogen IX. Coproporphyrinogen III + 2 S-Adenosyl-L-methionine <=> Protoporphyrinogen IX + 2 CO2 + 2 L-Methionine + 2 5'-Deoxyadenosine (R06895, EC 1.3.98.3). Catalysed by oxygen-independent coproporphyrinogen III oxidase: hemN (BCQ_0962), hemN (BCQ_4103).
9) Protoporphyrinogen IX <=> Protoporphyrin. Protoporphyrinogen IX + 3 Oxygen <=> Protoporphyrin + 3 Hydrogen peroxide (R03222, EC 1.3.3.4). Catalysed by protoporphyrinogen/coproporphyrinogen III oxidase: hemY (BCQ_1140), hemY (BCQ_2341).
10) Protoporphyrin <=> Heme. Protoporphyrin + Fe2+ <=> Heme + 2 H+ (R00310, EC 4.98.1.1). Catalysed by protoporphyrin/coproporphyrin ferrochelatase: hemH (BCQ_1139), hemH-2 (BCQ_1215).

Ornithine-ammonia cycle (module M00978, partly present):
1) Ammonia <=> L-Glutamine. ATP + L-Glutamate + Ammonia <=> ADP + Orthophosphate + L-Glutamine (R00253, EC 6.3.1.2). Catalysed by glutamine synthetase: glnA (BCQ_3498).
2) L-Glutamine <=> Carbamoyl phosphate. 2 ATP + L-Glutamine + HCO3- + H2O <=> 2 ADP + Orthophosphate + L-Glutamate + Carbamoyl phosphate (R00575, EC 6.3.5.5). Catalysed by carbamoyl-phosphate synthase large subunit: carB (BCQ_3672); carbamoyl-phosphate synthase small subunit: carA (BCQ_3673).
3) Carbamoyl phosphate <=> L-Citrulline. Carbamoyl phosphate + L-Ornithine <=> Orthophosphate + L-Citrulline (R01398, EC 2.1.3.3). Catalysed by ornithine carbamoyltransferase: argF (BCQ_3918).
4) L-Citrulline <=> N-(L-Arginino)succinate. ATP + L-Citrulline + L-Aspartate <=> AMP + Diphosphate + N-(L-Arginino)succinate (R01954, EC 6.3.4.5). Catalysed by argininosuccinate synthase: argG (BCQ_4445).
5) N-(L-Arginino)succinate <=> L-Arginine. N-(L-Arginino)succinate <=> Fumarate + L-Arginine (R01086, EC 4.3.2.1). Catalysed by argininosuccinate lyase: argH (BCQ_3343), argH (BCQ_4444).
6) L-Arginine <=> CO2 + Ammonia. Reaction R13308. No gene is listed for this step.

Trehalose biosynthesis, D-glucose-1P => trehalose (module M00565, partly present):
1) D-Glucose 1-phosphate <=> ADP-glucose. ATP + D-Glucose 1-phosphate <=> Diphosphate + ADP-glucose (R00948, EC 2.7.7.27). Catalysed by glucose-1-phosphate adenylyltransferase: glgD (BCQ_4683), glgC (BCQ_4684).
2) ADP-glucose <=> Amylose. ADP-glucose + Amylose <=> ADP + Amylose (R02421, EC 2.4.1.21). Catalysed by starch synthase: glgA (BCQ_4682).
3) Amylose <=> Starch (R02110, EC 2.4.1.18). Catalysed by 1,4-alpha-glucan branching enzyme: glgB (BCQ_4685).
4) Starch <=> Maltodextrin. Reaction R11261. No gene is listed for this step.
5) Maltodextrin <=> 1-alpha-D-[(1->4)-alpha-D-Glucosyl](n-1)-alpha-D-glucopyranoside. Reaction R01824. No gene is listed for this step.
6) 1-alpha-D-[(1->4)-alpha-D-Glucosyl](n-1)-alpha-D-glucopyranoside <=> alpha,alpha-Trehalose. Reaction R11256. No gene is listed for this step.

Further reactions:
* 3-Oxo-OPC8-CoA <=> OPC6-CoA. OPC6-CoA + Acetyl-CoA <=> CoA + 3-Oxo-OPC8-CoA (R07891, EC 2.3.1.16). Catalysed by acetyl-CoA acyltransferase: acaB (BCQ_4824).
* 3-Oxo-OPC6-CoA <=> OPC4-CoA. OPC4-CoA + Acetyl-CoA <=> CoA + 3-Oxo-OPC6-CoA (R07895, EC 2.3.1.16). Catalysed by acetyl-CoA acyltransferase: acaB.
* 3-Oxo-OPC4-CoA <=> (+)-7-Isojasmonic acid CoA. (+)-7-Isojasmonic acid CoA + Acetyl-CoA <=> CoA + 3-Oxo-OPC4-CoA (R07899, EC 2.3.1.16). Catalysed by acetyl-CoA acyltransferase: acaB.
* Acetyl-CoA <=> Acetoacetyl-CoA. 2 Acetyl-CoA <=> CoA + Acetoacetyl-CoA (R00238, EC 2.3.1.16, 2.3.1.9). Catalysed by acetyl-CoA C-acetyltransferase: BCQ_3424, thl (BCQ_3813), atoB (BCQ_5185); acetyl-CoA acyltransferase: acaB.
* 2-Phosphoglycolate <=> Glycolate. 2-Phosphoglycolate + H2O <=> Glycolate + Orthophosphate (R01334, EC 3.1.3.18). Catalysed by phosphoglycolate phosphatase: BCQ_0375, BCQ_2158, gph (BCQ_2169), pfs (BCQ_2702).
* Glycolate + Oxygen <=> Glyoxylate + Hydrogen peroxide (R00475, EC 1.1.3.15). Catalysed by glycolate dehydrogenase FAD-linked subunit: glcD (BCQ_0393), glcD (BCQ_1370); glycolate dehydrogenase iron-sulfur subunit: glcF (BCQ_1369).
* Hydrogen peroxide <=> Oxygen. 2 Hydrogen peroxide <=> Oxygen + 2 H2O (R00009, EC 1.11.1.6). Catalysed by catalase: katB (BCQ_0929), katB (BCQ_1216), katX (BCQ_2836), kat (BCQ_2965).
* Glycine <=> L-Serine. 5,10-Methylenetetrahydrofolate + Glycine + H2O <=> Tetrahydrofolate + L-Serine (R00945, EC 2.1.2.1). Catalysed by glycine hydroxymethyltransferase: glyA (BCQ_5156).
* Hydroxypyruvate <=> D-Glycerate. D-Glycerate + NAD+ <=> Hydroxypyruvate + NADH + H+ (R01388, EC 1.1.1.81). Catalysed by glyoxylate/hydroxypyruvate/2-ketogluconate reductase: BCQ_4725.
* Hydroxypyruvate <=> D-Glycerate. D-Glycerate + NADP+ <=> Hydroxypyruvate + NADPH + H+ (R01392, EC 1.1.1.79, 1.1.1.81). Catalysed by glyoxylate/hydroxypyruvate/2-ketogluconate reductase: BCQ_4725.
* Glycine <=> Ammonia. Glycine + Tetrahydrofolate + NAD+ <=> 5,10-Methylenetetrahydrofolate + Ammonia + CO2 + NADH + H+ (R01221, EC 1.4.1.27). Catalysed by glycine cleavage system P protein (glycine dehydrogenase) subunit 1: yqhJ (BCQ_4011); glycine cleavage system P protein (glycine dehydrogenase) subunit 2: yqhK (BCQ_4010); dihydrolipoyl dehydrogenase: acoL (BCQ_2614), pdhD (BCQ_3758), bfmbC (BCQ_3950); glycine cleavage system T protein (aminomethyltransferase): gcvT (BCQ_4012); glycine cleavage system H protein: gcvH (BCQ_4808).
* 2-Methoxy-6-all-trans-polyprenyl-1,4-benzoquinol <=> 5-Methoxy-2-methyl-3-(all-trans-polyprenyl)benzene-1,4-diol. S-Adenosyl-L-methionine + 2-Methoxy-6-all-trans-polyprenyl-1,4-benzoquinol <=> S-Adenosyl-L-homocysteine + 5-Methoxy-2-methyl-3-(all-trans-polyprenyl)benzene-1,4-diol (R09737, EC 2.1.1.201). Catalysed by demethylmenaquinone methyltransferase / 2-methoxy-6-polyprenyl-1,4-benzoquinol methylase: menG.
* 3,4-Dihydroxy-L-phenylalanine <=> 4,5-seco-Dopa. 3,4-Dihydroxy-L-phenylalanine + Oxygen <=> 4,5-seco-Dopa (R08836, EC 1.13.11.-). Catalysed by 4,5-DOPA dioxygenase extradiol: BCQ_1860.
* D-Fructose 6-phosphate <=> D-Mannose 6-phosphate. D-Mannose 6-phosphate <=> D-Fructose 6-phosphate (R00772, EC 5.3.1.8). Catalysed by mannose-6-phosphate isomerase: manA (BCQ_5091), manA (BCQ_5105).
* D-Mannose 6-phosphate <=> D-Mannose 1-phosphate (R01818, EC 5.4.2.8). Catalysed by mannose-1-phosphate guanylyltransferase / phosphomannomutase: BCQ_4052.
* D-Mannose 1-phosphate <=> GDP-mannose. GTP + D-Mannose 1-phosphate <=> Diphosphate + GDP-mannose (R00885, EC 2.7.7.13). Catalysed by mannose-1-phosphate guanylyltransferase: BCQ_5106; mannose-1-phosphate guanylyltransferase / phosphomannomutase: BCQ_4052.
* L-Galactose <=> L-Galactono-1,4-lactone. L-Galactose + NAD+ <=> L-Galactono-1,4-lactone + NADH + H+ (R07675, EC 1.1.1.122). Catalysed by D-threo-aldose 1-dehydrogenase: fdh (BCQ_3213).
* Anthraniloyl-CoA <=> 2-Methylquinolin-4-ol. Anthraniloyl-CoA + 2 Malonyl-CoA <=> 2-Methylquinolin-4-ol + 3 CO2 + 3 CoA (R12049, EC 2.3.1.-). Catalysed by acyl carrier protein: acpA (BCQ_3635).
* Indoleglycerol phosphate <=> Indole. Indoleglycerol phosphate <=> Indole + D-Glyceraldehyde 3-phosphate (R02340, EC 4.2.1.20). Catalysed by tryptophan synthase alpha chain: trpA; tryptophan synthase beta chain: trpB.
* L-Methionine <=> S-Adenosyl-L-methionine. Orthophosphate + Diphosphate + S-Adenosyl-L-methionine <=> ATP + L-Methionine + H2O (R00177, EC 2.5.1.6). Catalysed by S-adenosylmethionine synthetase: metK (BCQ_4582).
* L-4-Hydroxyphenylglycine + L-Arginine + L-Serine <=> Nocardicin G. 5 ATP + 3 L-4-Hydroxyphenylglycine + L-Arginine + L-Serine + H2O <=> 5 AMP + 5 Diphosphate + Nocardicin G + L-4-Hydroxyphenylglycyl-L-arginine (R10880). Catalysed by MbtH protein: mbtH (BCQ_2299).
* Chorismate <=> Prephenate (R01715, EC 5.4.99.5). Catalysed by 3-deoxy-7-phosphoheptulonate synthase / chorismate mutase: BCQ_2787.
* Prephenate <=> Phenylpyruvate. Prephenate <=> Phenylpyruvate + H2O + CO2 (R01373, EC 4.2.1.51). Catalysed by prephenate dehydratase: pheA (BCQ_4222).
* Phenylpyruvate <=> L-Phenylalanine. L-Phenylalanine + 2-Oxoglutarate <=> Phenylpyruvate + L-Glutamate (R00694, EC 2.6.1.1, 2.6.1.9). Catalysed by aspartate aminotransferase: aspB (BCQ_1614); histidinol-phosphate aminotransferase: hisC-1, hisC.
* Fe-coproporphyrin III <=> Heme. Fe-coproporphyrin III + 2 Hydrogen peroxide <=> Heme + 2 CO2 + 4 H2O (R11522, EC 1.3.98.5). Catalysed by hydrogen peroxide-dependent heme synthase: BCQ_5229.
* L-Arogenate <=> L-Phenylalanine. L-Arogenate <=> L-Phenylalanine + H2O + CO2 (R00691, EC 4.2.1.51). Catalysed by prephenate dehydratase: pheA.
* trans,trans-Farnesyl diphosphate <=> di-trans,poly-cis-Undecaprenyl diphosphate. trans,trans-Farnesyl diphosphate + 8 Isopentenyl diphosphate <=> di-trans,poly-cis-Undecaprenyl diphosphate + 8 Diphosphate (R06447, EC 2.5.1.31). Catalysed by undecaprenyl diphosphate synthase: uppS (BCQ_3608).
* trans,trans-Farnesyl diphosphate <=> all-trans-Heptaprenyl diphosphate. trans,trans-Farnesyl diphosphate + 4 Isopentenyl diphosphate <=> all-trans-Heptaprenyl diphosphate + 4 Diphosphate (R09247, EC 2.5.1.30). Catalysed by heptaprenyl diphosphate synthase component 1: hepS (BCQ_1581); heptaprenyl diphosphate synthase component 2: hepT (BCQ_1583).
* Acyl-carrier protein + Malonyl-CoA <=> Malonyl-[acyl-carrier protein]. Malonyl-CoA + Acyl-carrier protein <=> CoA + Malonyl-[acyl-carrier protein] (R01626, EC 2.3.1.39). Catalysed by [acyl-carrier-protein] S-malonyltransferase: fabD (BCQ_3637).
* Acetyl-CoA <=> Malonyl-CoA. ATP + Acetyl-CoA + HCO3- <=> ADP + Orthophosphate + Malonyl-CoA (R00742, EC 6.4.1.2). Catalysed by acetyl-CoA carboxylase, biotin carboxylase subunit: pcc (BCQ_2426), accC (BCQ_3970); acetyl-CoA carboxylase carboxyl transferase subunit alpha: accA (BCQ_4404); acetyl-CoA carboxylase carboxyl transferase subunit beta: accD (BCQ_4405); acetyl-CoA carboxylase biotin carboxyl carrier protein: accB (BCQ_2427), accB (BCQ_3971).
* Acetaldehyde <=> Acetate. Acetaldehyde + NAD+ + H2O <=> Acetate + NADH + H+ (R00710, EC 1.2.1.3). Catalysed by aldehyde dehydrogenase (NAD+): ywdH (BCQ_1358), aldA (BCQ_2670), dhaS (BCQ_3348).
* Acetate <=> Acetyl-CoA. ATP + Acetate + CoA <=> AMP + Diphosphate + Acetyl-CoA (R00235, EC 6.2.1.1). Catalysed by acetyl-CoA synthetase: acs (BCQ_2431), acsA (BCQ_4461), acsA (BCQ_4478).
* Propanoyl-CoA + Acetyl-CoA <=> 2-Methylacetoacetyl-CoA. Propanoyl-CoA + Acetyl-CoA <=> CoA + 2-Methylacetoacetyl-CoA (R00927, EC 2.3.1.16). Catalysed by acetyl-CoA acyltransferase: acaB.
* Malonyl-CoA <=> Dodecanoyl-[acyl-carrier protein]. Malonyl-CoA + Acetyl-CoA <=> Dodecanoyl-[acyl-carrier protein] (R11671). Catalysed by 3-oxoacyl-[acyl-carrier protein] reductase: ydfG (BCQ_3024), BCQ_3139, BCQ_3349, fabG (BCQ_3572), fabG (BCQ_3636), fabG (BCQ_4432); enoyl-[acyl-carrier protein] reductase I: fabI (BCQ_1284); [acyl-carrier-protein] S-malonyltransferase: fabD.
* L-Aspartate <=> Oxaloacetate. L-Aspartate + 2-Oxoglutarate <=> Oxaloacetate + L-Glutamate (R00355, EC 2.6.1.1). Catalysed by aspartate aminotransferase: aspB.
* Oxaloacetate <=> Phosphoenolpyruvate. ATP + Oxaloacetate <=> ADP + Phosphoenolpyruvate + CO2 (R00341, EC 4.1.1.49). Catalysed by phosphoenolpyruvate carboxykinase (ATP): pckA (BCQ_4583).
* sn-Glycerol 1-phosphate <=> Heptaprenylglyceryl phosphate. sn-Glycerol 1-phosphate + all-trans-Heptaprenyl diphosphate <=> Heptaprenylglyceryl phosphate + Diphosphate (R12699, EC 2.5.1.-). Catalysed by heptaprenylglyceryl phosphate synthase: BCQ_0355.
* Heptaprenylglycerol <=> Diacetylheptaprenylglycerol. Heptaprenylglycerol + 2 Acetyl-CoA <=> Diacetylheptaprenylglycerol + 2 CoA (R12701, EC 2.3.1.-). Catalysed by heptaprenylglycerol acetyltransferase: BCQ_4981.
* Pyruvate <=> Phosphoenolpyruvate. ATP + Pyruvate <=> ADP + Phosphoenolpyruvate (R00200, EC 2.7.1.40). Catalysed by pyruvate kinase: pykA (BCQ_3137), pykA (BCQ_4402).
* Pyruvate <=> Acetyl-CoA. Pyruvate + CoA + NAD+ <=> Acetyl-CoA + CO2 + NADH + H+ (R00209, EC 1.2.1.104). Catalysed by pyruvate dehydrogenase E1 component subunit alpha: pdhA (BCQ_3761); pyruvate dehydrogenase E1 component subunit beta: pdhB (BCQ_3760); dihydrolipoyl dehydrogenase: acoL, pdhD, bfmbC; pyruvate dehydrogenase E2 component (dihydrolipoyllysine-residue acetyltransferase): acoC (BCQ_2615), pdhC (BCQ_3759).
* Pyruvate <=> Acetyl-CoA. 2 Reduced ferredoxin + Acetyl-CoA + CO2 + 2 H+ <=> 2 Oxidized ferredoxin + Pyruvate + CoA (R01196, EC 1.2.7.11). Catalysed by 2-oxoglutarate/2-oxoacid ferredoxin oxidoreductase subunit alpha: BCQ_3560; 2-oxoglutarate/2-oxoacid ferredoxin oxidoreductase subunit beta: porB (BCQ_3559).
* L-Tyrosine <=> 3-(4-Hydroxyphenyl)pyruvate. L-Tyrosine + H2O + Oxygen <=> 3-(4-Hydroxyphenyl)pyruvate + Ammonia + Hydrogen peroxide (R00729, EC 1.4.3.2). Catalysed by L-amino-acid oxidase: BCQ_1915, BCQ_2015.
* L-Tyrosine <=> 3-(4-Hydroxyphenyl)pyruvate. L-Tyrosine + 2-Oxoglutarate <=> 3-(4-Hydroxyphenyl)pyruvate + L-Glutamate (R00734, EC 2.6.1.1, 2.6.1.9). Catalysed by aspartate aminotransferase: aspB; histidinol-phosphate aminotransferase: hisC-1, hisC.
* Dimethylallyl diphosphate <=> tRNA containing 6-isopentenyladenosine. Dimethylallyl diphosphate + tRNA adenine <=> Diphosphate + tRNA containing 6-isopentenyladenosine (R01122, EC 2.5.1.75). Catalysed by tRNA dimethylallyltransferase: miaA (BCQ_3509).
* Dimethylallyl diphosphate <=> 1-Hydroxy-2-methyl-2-butenyl 4-diphosphate. Dimethylallyl diphosphate + 2 Oxidized ferredoxin + H2O <=> 1-Hydroxy-2-methyl-2-butenyl 4-diphosphate + 2 Reduced ferredoxin + 2 H+ (R08210, EC 1.17.7.4). Catalysed by 4-hydroxy-3-methylbut-2-en-1-yl diphosphate reductase: lytB.
* Menaquinone <=> Menaquinol. Menaquinone + H+ + NADH <=> Menaquinol + NAD+ (R02964, EC 1.6.5.2). Catalysed by NAD(P)H dehydrogenase (quinone): BCQ_3108, BCQ_4775.
* Isochorismate <=> (2S,3S)-2,3-Dihydro-2,3-dihydroxybenzoate. Isochorismate + H2O <=> (2S,3S)-2,3-Dihydro-2,3-dihydroxybenzoate + Pyruvate (R03037, EC 3.3.2.1). Catalysed by bifunctional isochorismate lyase / aryl carrier protein: entB (BCQ_2297).
* (2S,3S)-2,3-Dihydro-2,3-dihydroxybenzoate <=> 2,3-Dihydroxybenzoate. (2S,3S)-2,3-Dihydro-2,3-dihydroxybenzoate + NAD+ <=> 2,3-Dihydroxybenzoate + NADH + H+ (R01505, EC 1.3.1.28). Catalysed by 2,3-dihydro-2,3-dihydroxybenzoate dehydrogenase: entA (BCQ_2294).
* 2,3-Dihydroxybenzoate <=> Enterochelin. 6 ATP + 3 2,3-Dihydroxybenzoate + 3 L-Serine <=> Enterochelin + 6 AMP + 6 Diphosphate (R07644, EC 6.3.2.14). Catalysed by bifunctional isochorismate lyase / aryl carrier protein: entB; 2,3-dihydroxybenzoate---[aryl-carrier protein] ligase: dhbE (BCQ_2296).
* Phylloquinol <=> Phylloquinone. Phylloquinone + NADH + H+ <=> Phylloquinol + NAD+ (R03816, EC 1.6.5.2). Catalysed by NAD(P)H dehydrogenase (quinone): BCQ_3108, BCQ_4775.
* (S)-2-Acetolactate <=> (R)-Acetoin. (S)-2-Acetolactate <=> (R)-Acetoin + CO2 (R02948, EC 4.1.1.5). Catalysed by acetolactate decarboxylase: alsD (BCQ_0957).
* L-Valine <=> 3-Methyl-2-oxobutanoic acid. L-Valine + H2O + NAD+ <=> 3-Methyl-2-oxobutanoic acid + Ammonia + NADH + H+ (R01434, EC 1.4.1.9). Catalysed by leucine dehydrogenase: dhlE (BCQ_3952).
* L-Isoleucine <=> (S)-3-Methyl-2-oxopentanoic acid. L-Isoleucine + NAD+ + H2O <=> (S)-3-Methyl-2-oxopentanoic acid + Ammonia + NADH + H+ (R02196, EC 1.4.1.9). Catalysed by leucine dehydrogenase: dhlE.
* 2-Oxoglutarate <=> Succinyl-CoA. 2 Reduced ferredoxin + Succinyl-CoA + CO2 + 2 H+ <=> 2 Oxidized ferredoxin + 2-Oxoglutarate + CoA (R01197, EC 1.2.7.11, 1.2.7.3). Catalysed by 2-oxoglutarate/2-oxoacid ferredoxin oxidoreductase subunit alpha: BCQ_3560; 2-oxoglutarate/2-oxoacid ferredoxin oxidoreductase subunit beta: porB.
* 2-Oxoglutarate <=> Succinyl-CoA. 2-Oxoglutarate + CoA + NAD+ <=> Succinyl-CoA + CO2 + NADH + H+ (R08549, EC 1.2.1.105). Catalysed by 2-oxoglutarate dehydrogenase E1 component: odhA (BCQ_1324); dihydrolipoyl dehydrogenase: acoL, pdhD, bfmbC; 2-oxoglutarate dehydrogenase E2 component (dihydrolipoamide succinyltransferase): odhB (BCQ_1323).
* L-Glutamate <=> 2-Oxoglutarate. 2 L-Glutamate + NADP+ <=> L-Glutamine + 2-Oxoglutarate + NADPH + H+ (R00114, EC 1.4.1.13). Catalysed by glutamate synthase (NADPH) large chain: gltB (BCQ_0558).
* L-Glutamate <=> L-Glutamyl 5-phosphate. ATP + L-Glutamate <=> ADP + L-Glutamyl 5-phosphate (R00239, EC 2.7.2.11). Catalysed by glutamate 5-kinase: proB (BCQ_2810).
* L-Glutamate <=> N-Acetyl-L-glutamate. Acetyl-CoA + L-Glutamate <=> CoA + N-Acetyl-L-glutamate (R00259, EC 2.3.1.1). Catalysed by amino-acid N-acetyltransferase: BCQ_0917; glutamate N-acetyltransferase / amino-acid N-acetyltransferase: argJ (BCQ_3921).
* N-Acetyl-L-glutamate <=> N-Acetyl-L-glutamate 5-phosphate. ATP + N-Acetyl-L-glutamate <=> ADP + N-Acetyl-L-glutamate 5-phosphate (R02649, EC 2.7.2.8). Catalysed by acetylglutamate kinase: argB (BCQ_3920).
* Uroporphyrinogen I <=> Coproporphyrinogen I. Uroporphyrinogen I <=> Coproporphyrinogen I + 4 CO2 (R04972, EC 4.1.1.37). Catalysed by uroporphyrinogen decarboxylase: hemE.
* Coproporphyrinogen III <=> Coproporphyrin III. Coproporphyrinogen III + 3 Oxygen <=> Coproporphyrin III + 3 Hydrogen peroxide (R04178, EC 1.3.3.15). Catalysed by protoporphyrinogen/coproporphyrinogen III oxidase: hemY.
* Heme <=> Heme O. Heme + H2O + trans,trans-Farnesyl diphosphate <=> Heme O + Diphosphate (R07411, EC 2.5.1.141). Catalysed by heme o synthase: BCQ_3733.
* Heme O <=> Heme A. Heme O + H2O + 2 Acceptor <=> Heme A + 2 Reduced acceptor (R07412, EC 1.17.99.9). Catalysed by heme a synthase: ctaA (BCQ_3734).
* Heme <=> 5-Oxo-delta-bilirubin. Heme + 5 Reduced acceptor + 4 Oxygen <=> 5-Oxo-delta-bilirubin + Fe2+ + Formaldehyde + 5 Acceptor + 4 H2O (R10468, EC 1.14.99.48). Catalysed by heme oxygenase (staphylobilin-producing): yetG (BCQ_2805), BCQ_4348.
* 3-Phospho-D-glycerate <=> 3-Phospho-D-glyceroyl phosphate. ATP + 3-Phospho-D-glycerate <=> ADP + 3-Phospho-D-glyceroyl phosphate (R01512, EC 2.7.2.3). Catalysed by phosphoglycerate kinase: pgk (BCQ_4943).
* 3-Phospho-D-glycerate <=> 3-Phosphonooxypyruvate. 3-Phospho-D-glycerate + NAD+ <=> 3-Phosphonooxypyruvate + NADH + H+ (R01513, EC 1.1.1.95). Catalysed by D-3-phosphoglycerate dehydrogenase / 2-oxoglutarate reductase: BCQ_3074.
* L-Serine <=> Pyruvate. L-Serine <=> Pyruvate + Ammonia (R00220, EC 4.3.1.17, 4.3.1.19). Catalysed by L-serine dehydratase: sdhA (BCQ_3927), sdhB (BCQ_3928); threonine dehydratase: ilvA (BCQ_1855), tdcB (BCQ_2387).
* O-Phospho-L-serine <=> 3-Phosphonooxypyruvate. O-Phospho-L-serine + 2-Oxoglutarate <=> 3-Phosphonooxypyruvate + L-Glutamate (R04173, EC 2.6.1.52). Catalysed by phosphoserine aminotransferase: serC (BCQ_3075).
* L-Cystathionine <=> L-Cysteine. L-Cystathionine + H2O <=> L-Cysteine + Ammonia + 2-Oxobutanoate (R01001, EC 4.4.1.1). Catalysed by cystathionine gamma-lyase / homocysteine desulfhydrase: metC (BCQ_4156).
* L-Cystathionine <=> L-Homocysteine. L-Cystathionine + H2O <=> L-Homocysteine + Ammonia + Pyruvate (R01286, EC 4.4.1.13). Catalysed by cysteine-S-conjugate beta-lyase: metC (BCQ_4042); cysteine-S-conjugate beta-lyase: patB (BCQ_4728).
* L-Homocysteine <=> L-Methionine. 5-Methyltetrahydrofolate + L-Homocysteine <=> Tetrahydrofolate + L-Methionine (R00946, EC 2.1.1.13). Catalysed by 5-methyltetrahydrofolate--homocysteine methyltransferase: metH (BCQ_4038); methionine synthase / methylenetetrahydrofolate reductase (NADH): metE (BCQ_4039).
* 2-(2'-Methylthio)ethylmalic acid <=> 3-(2'-Methylthio)ethylmalic acid (R08620, EC 4.2.1.170). Catalysed by 3-isopropylmalate/(R)-2-methylmalate dehydratase large subunit: leuC.
* 2-Oxo-5-methylthiopentanoic acid <=> Homomethionine. 2-Oxo-5-methylthiopentanoic acid + L-Amino acid <=> Homomethionine + 2-Oxo acid (R08622, EC 2.6.1.-). Catalysed by branched-chain amino acid aminotransferase: ilvE.
* L-Homocysteine <=> L-Methionine. 5-Methyltetrahydropteroyltri-L-glutamate + L-Homocysteine <=> Tetrahydropteroyltri-L-glutamate + L-Methionine (R04405, EC 2.1.1.14). Catalysed by 5-methyltetrahydropteroyltriglutamate--homocysteine methyltransferase: metE (BCQ_3791).
* D-Glycerate <=> 2-Phospho-D-glycerate. D-Glycerate + ATP <=> 2-Phospho-D-glycerate + ADP (R08572, EC 2.7.1.165). Catalysed by glycerate 2-kinase: garK (BCQ_0178).
* 2-Phospho-D-glycerate <=> Phosphoenolpyruvate. 2-Phospho-D-glycerate <=> Phosphoenolpyruvate + H2O (R00658, EC 4.2.1.11). Catalysed by enolase 1/2/3: eno (BCQ_4940).
* 2-Phospho-D-glycerate <=> 3-Phospho-D-glycerate (R01518, EC 5.4.2.11, 5.4.2.12). Catalysed by 2,3-bisphosphoglycerate-dependent phosphoglycerate mutase: gpm (BCQ_1764), BCQ_2058, gpm (BCQ_2406), gpmA (BCQ_4788); 2,3-bisphosphoglycerate-independent phosphoglycerate mutase: gpmA (BCQ_4941).
* Ammonia <=> L-Glutamine. L-Glutamine + H2O <=> L-Glutamate + Ammonia (R00256, EC 3.5.1.2, 6.3.5.5). Catalysed by glutaminase: glsA (BCQ_0528), BCQ_2956; carbamoyl-phosphate synthase large subunit: carB; carbamoyl-phosphate synthase small subunit: carA; phosphoribosylformylglycinamidine synthase subunit PurQ / glutaminase: purQ (BCQ_0345).
* L-Proline <=> (S)-1-Pyrroline-5-carboxylate. L-Proline + NAD+ <=> (S)-1-Pyrroline-5-carboxylate + NADH + H+ (R01248, EC 1.5.1.2). Catalysed by pyrroline-5-carboxylate reductase: proC (BCQ_0220), proC (BCQ_2811), proC (BCQ_2949), proC (BCQ_3926).
* L-Proline <=> (S)-1-Pyrroline-5-carboxylate. L-Proline + NADP+ <=> (S)-1-Pyrroline-5-carboxylate + NADPH + H+ (R01251, EC 1.5.1.2). Catalysed by pyrroline-5-carboxylate reductase: proC.
* L-Proline <=> (S)-1-Pyrroline-5-carboxylate. L-Proline + Quinone <=> (S)-1-Pyrroline-5-carboxylate + Hydroquinone (R01253, EC 1.5.5.2). Catalysed by proline dehydrogenase: putA (BCQ_0325), putA (BCQ_4829).
* ATP + Glycerol <=> ADP + sn-Glycerol 3-phosphate (R00847, EC 2.7.1.30). Catalysed by glycerol kinase: glpK (BCQ_1104).
* ATP + Glycerone <=> ADP + Glycerone phosphate (R01011, EC 2.7.1.29). Catalysed by triose/dihydroxyacetone kinase / FAD-AMP lyase (cyclizing): BCQ_1042, dhaL (BCQ_1044).
* Links D-Glyceraldehyde and D-Glycerate. D-Glyceraldehyde + NAD+ + H2O <=> D-Glycerate + NADH + H+ (R01752, EC 1.2.1.3). Catalysed by aldehyde dehydrogenase (NAD+): ywdH, aldA, dhaS.
* Links Triacylglycerol and 1,2-Diacyl-sn-glycerol. Triacylglycerol + H2O <=> 1,2-Diacyl-sn-glycerol + Fatty acid (R02250, EC 3.1.1.3). Catalysed by triacylglycerol lipase: lipA (BCQ_2481), BCQ_4679.
* CDP-diacylglycerol <=> Phosphatidylserine. CDP-diacylglycerol + L-Serine <=> CMP + Phosphatidylserine (R01800, EC 2.7.8.8). Catalysed by CDP-diacylglycerol---serine O-phosphatidyltransferase: pssA (BCQ_1039), pssA (BCQ_1489).
* Phosphatidylserine <=> Phosphatidylethanolamine. Phosphatidylserine <=> Phosphatidylethanolamine + CO2 (R02055, EC 4.1.1.65). Catalysed by phosphatidylserine decarboxylase: psd (BCQ_4124).
* Phosphatidate <=> CDP-diacylglycerol. CTP + Phosphatidate <=> Diphosphate + CDP-diacylglycerol (R01799, EC 2.7.7.41). Catalysed by phosphatidate cytidylyltransferase: cdsA (BCQ_3607).
* Phosphatidate <=> 1-Acyl-sn-glycerol 3-phosphate. Phosphatidate + CoA <=> 1-Acyl-sn-glycerol 3-phosphate + Acyl-CoA (R02241, EC 2.3.1.51). Catalysed by 1-acyl-sn-glycerol-3-phosphate acyltransferase: BCQ_0233, plsC (BCQ_2178).
* Phosphatidylcholine <=> 1,2-Diacyl-sn-glycerol. Phosphatidylcholine + H2O <=> 1,2-Diacyl-sn-glycerol + Choline phosphate (R01312, EC 3.1.4.3). Catalysed by phospholipase C: plC (BCQ_0743).
